A KEGG organism pathway
Organism: Burkholderia pseudomallei 668 (Prokaryotes > Bacteria > Betaproteobacteria > Burkholderia)
Projected from a reference pathway through KEGG orthologs, so not all of it need apply to this organism.

## Reactions
  trans,trans-Farnesyl diphosphate => Presqualene diphosphate. 2 trans,trans-Farnesyl diphosphate <=> Diphosphate + Presqualene diphosphate (R00702, EC 2.5.1.21). Catalysed by farnesyl-diphosphate farnesyltransferase: BURPS668_A0418.
  Presqualene diphosphate => Squalene. Presqualene diphosphate + NADPH + H+ <=> Diphosphate + Squalene + NADP+ (R02872, EC 2.5.1.21). Catalysed by farnesyl-diphosphate farnesyltransferase: BURPS668_A0418.

This pathway is Steroid biosynthesis - Burkholderia pseudomallei 668.
KEGG pathway bpd00100
Class: Metabolism > Lipid metabolism
